Lipopolysaccharide biosynthesis in Helicobacter pylori ELS37
Subsystem of Path2Models BMID000000141035, a genome-scale metabolic model of Helicobacter pylori ELS37. It holds 20 reactions and 17 genes.
The model assigns no subsystems; reactions are grouped by the KEGG pathway of their KEGG reaction, so a group may be only a fragment of its pathway. Arrows are two-way because the pipeline did not curate directions.

- UDP + D-glucosyllipopolysaccharide ⇌ 1-acyl-sn-glycero-3-phosphoserine + UDP-D-glucose(2-) in the intracellular. UDPglucose:lipopolysaccharide glucosyltransferase (EC 2.4.1.-, 2.4.1.58), encoded by HPELS_00810 or HPELS_07255. KEGG R01994.
- sedoheptulose 7-phosphate(2-) ⇌ D-glycero-beta-D-manno-heptose 7-phosphate in the intracellular. D-glycero-beta-D-manno-heptose-7-phosphate aldose-ketose-isomerase (EC 5.3.1.28), encoded by HPELS_02245. KEGG R05645.
- H(+) + D-glycero-beta-D-manno-heptose 1,7-bisphosphate + ADP ⇌ D-glycero-beta-D-manno-heptose 7-phosphate + ATP in the intracellular. ATP:D-glycero-beta-D-manno-heptose 7-phosphate 1-phosphotransferase (EC 2.7.1.167), encoded by HPELS_02240. KEGG R05646.
- D-glycero-beta-D-manno-heptose 1,7-bisphosphate + H2O ⇌ D-glycero-beta-D-manno-heptose 1-phosphate + phosphate in the intracellular. D-glycero-beta-D-manno-heptose 1,7-bisphosphate 7-phosphohydrolase (EC 3.1.3.82), encoded by HPELS_02230. KEGG R05647.
- H(+) + D-glycero-beta-D-manno-heptose 1-phosphate + ATP ⇌ diphosphate(3-) + ADP-D-glycero-D-manno-heptose(2-) in the intracellular. ATP:D-glycero-beta-D-manno-heptose 1-phosphate adenylyltransferase (EC 2.7.7.70), encoded by HPELS_02240. KEGG R05644.
- ADP-D-glycero-D-manno-heptose(2-) ⇌ ADP-L-glycero-beta-D-manno-heptose in the intracellular. ADP-D-glycero-D-manno-heptose 6-epimerase (EC 5.1.3.20), encoded by HPELS_02235. KEGG R05176.
- H(+) + diphosphate(3-) + CMP-3-deoxy-D-manno-octulosonate ⇌ CTP(3-) + 3-deoxy-D-manno-octulosonate in the intracellular. CTP:3-deoxy-D-manno-octulosonate cytidylyltransferase (EC 2.7.7.38), encoded by HPELS_05610. KEGG R03351.
- phosphate + 3-deoxy-D-manno-octulosonate ⇌ 8-phosphonato-3-deoxy-D-manno-oct-2-ulosonate(3-) + H2O in the intracellular. 3-Deoxy-D-manno-octulosonate-8-phosphate 8-phosphohydrolase (EC 3.1.3.45), encoded by HPELS_08190. KEGG R03350.
- D-arabinose 5-phosphate + H2O + phosphoenolpyruvate ⇌ 8-phosphonato-3-deoxy-D-manno-oct-2-ulosonate(3-) + phosphate in the intracellular. phosphoenolpyruvate:D-arabinose-5-phosphate C-(1-carboxyvinyl)transferase (phosphate-hydrolysing, 2-carboxy-2-oxoethyl-forming) (EC 2.5.1.55, 4.1.2.16), encoded by HPELS_00015. KEGG R03254.
- (KDO)2-(lauroyl)-lipid IVA + holo-[acyl-carrier protein] ⇌ a dodecanoyl-[acp] + (KDO)2-lipid IVA in the intracellular. R05146 (EC 2.3.1.-), encoded by HPELS_05345. KEGG R05146.
- H(+) + CMP + (KDO)2-lipid IVA ⇌ (KDO)-lipid IVA + CMP-3-deoxy-D-manno-octulosonate in the intracellular. CMP-3-deoxy-D-manno-oct-2-ulosonate:(KDO)-lipid IVA 3-deoxy-D-manno-oct-2-ulosonate transferase (EC 2.4.99.13), encoded by HPELS_01715. KEGG R05074, R06285.
- H(+) + (KDO)-lipid IVA + CMP ⇌ lipid IVA(4-) + CMP-3-deoxy-D-manno-octulosonate in the intracellular. CMP-3-deoxy-D-manno-oct-2-ulosonate:lipid IVA 3-deoxy-D-manno-oct-2-ulosonate transferase (EC 2.4.99.12), encoded by HPELS_01715. KEGG R04658.
- H(+) + lipid IVA(4-) + ADP ⇌ lipid A disaccharide + ATP in the intracellular. ATP:2,3,2',3'-tetrakis(3-hydroxytetradecanoyl)-D-glucosaminyl-beta-D-1,6-glucosaminyl-alpha-phosphate 4-O'-phosphotransferase (EC 2.7.1.130), encoded by HPELS_05105. KEGG R04657.
- H(+) + lipid A disaccharide + UDP ⇌ UDP-2,3-bis(3-hydroxytetradecanoyl)-D-glucosamine(2-) + lipid X(2-) in the intracellular. UDP-2,3-bis(3-hydroxytetradecanoyl)glucosamine:2,3-bis-(3-hydroxytetradecanoyl)-alpha-D-glucosaminyl-1-phosphate 2,3-bis(3-hydroxytetradecanoyl)-glucosaminyltransferase (EC 2.4.1.182), encoded by HPELS_02195. KEGG R04606.
- 2 H(+) + lipid X(2-) + UMP(2-) ⇌ UDP-2,3-bis(3-hydroxytetradecanoyl)-D-glucosamine(2-) + H2O in the intracellular. UDP-2,3-bis[(3R)-3-hydroxymyristoyl]-alpha-D-glucosamine 2,3-bis[(3R)-3-hydroxymyristoyl]-beta-D-glucosaminyl 1-phosphate phosphohydrolase (EC 3.6.1.54), encoded by HPELS_01395. KEGG R04549.
- UDP-2,3-bis(3-hydroxytetradecanoyl)-D-glucosamine(2-) + holo-[acyl-carrier protein] ⇌ (3R)-3-Hydroxytetradecanoyl-[acyl-carrier protein] + UDP-3-O-[(3R)-3-hydroxytetradecanoyl]-D-glucosamine(1-) in the intracellular. (3R)-3-hydroxymyristoyl-[acyl-carrier protein]:UDP-3-O-[(3R)-3-hydroxymyristoyl]-alpha-D-glucosamine N-acetyltransferase (EC 2.3.1.191), encoded by HPELS_05805. KEGG R04550.
- UDP-3-O-[(3R)-3-hydroxytetradecanoyl]-N-acetyl-alpha-D-glucosamine + holo-[acyl-carrier protein] ⇌ (3R)-3-Hydroxytetradecanoyl-[acyl-carrier protein] + UDP-N-acetyl-alpha-D-glucosamine(2-) in the intracellular. (R)-3-Hydroxytetradecanoly-[acyl-carrier-protein]:UDP-N-acetyl-glucosamine 3-O-(3-hydroxytetradecanoyl)transferase (EC 2.3.1.129), encoded by HPELS_07140. KEGG R04567.
- H2O + UDP-3-O-[(3R)-3-hydroxytetradecanoyl]-N-acetyl-alpha-D-glucosamine ⇌ UDP-3-O-[(3R)-3-hydroxytetradecanoyl]-D-glucosamine(1-) + acetate in the intracellular. UDP-3-O-[(3R)-3-hydroxymyristoyl]-N-acetylglucosamine amidohydrolase (EC 3.5.1.108), encoded by HPELS_04775. KEGG R04587.
- H2O + D-glycero-alpha-D-manno-heptose 1,7-bisphosphate ⇌ D-glycero-alpha-D-manno-heptose 1-phosphate + phosphate in the intracellular. D-glycero-alpha-D-manno-heptose 1,7-bisphosphate 7-phosphohydrolase (EC 3.1.3.83), encoded by HPELS_02230. KEGG R09771.
- sedoheptulose 7-phosphate(2-) ⇌ D-glycero-alpha-D-manno-heptose 7-phosphate in the intracellular. D-glycero-alpha-D-manno-heptose 7-phosphate aldose-ketose-isomerase (EC 5.3.1.28), encoded by HPELS_02245. KEGG R09769.